Alanine, aspartate and glutamate metabolism in Melissococcus plutonius (strain DAT561)
Subsystem of Path2Models BMID000000141279, a genome-scale metabolic model of Melissococcus plutonius (strain DAT561). It holds 16 reactions and 14 genes.
The model assigns no subsystems; reactions are grouped by the KEGG pathway of their KEGG reaction, so a group may be only a fragment of its pathway. Arrows are two-way because the pipeline did not curate directions.

1. 5-phosphoribosylamine:diphosphate phospho-alpha-D-ribosyltransferase (glutamate-amidating), EC 2.4.2.14
   H2O + L-glutamine zwitterion + 5-phosphoribosyl diphosphate ⇌ diphosphate(3-) + 5-phosphonato-D-ribosylaminium(1-) + L-glutamate  (intracellular)
   Genes: MPD5_0607
   KEGG R01072

2. hydrogen-carbonate:L-glutamine amido-ligase (ADP-forming, carbamate-phosphorylating), EC 6.3.5.5
   H2O + 2 ATP + L-glutamine zwitterion + bicarbonate ⇌ 2 H(+) + carbamoyl phosphate(2-) + 2 ADP + L-glutamate + phosphate  (intracellular)
   Genes: MPD5_0794 or MPD5_0795
   KEGG R00575

3. carbamoyl-phosphate:L-aspartate carbamoyltransferase, EC 2.1.3.2
   H(+) + N-carbamoyl-L-aspartate(2-) + phosphate ⇌ carbamoyl phosphate(2-) + L-aspartate(1-)  (intracellular)
   Genes: MPD5_0792
   KEGG R01397

4. IMP:L-aspartate ligase (GDP-forming), EC 6.3.4.4
   H(+) + IMP(2-) + L-aspartate(1-) + GTP ⇌ 2 H(+) + GDP(2-) + N(6)-(1,2-dicarboxylatoethyl)-AMP(4-) + phosphate  (intracellular)
   Genes: MPD5_0013
   KEGG R01135

5. N6-(1,2-dicarboxyethyl)AMP AMP-lyase (fumarate-forming), EC 4.3.2.2
   AMP + fumarate(2-) ⇌ N(6)-(1,2-dicarboxylatoethyl)-AMP(4-)  (intracellular)
   Genes: MPD5_0601
   KEGG R01083

6. L-aspartate 4-carboxy-lyase (L-alanine-forming), EC 4.1.1.12
   H(+) + L-aspartate(1-) ⇌ CO(2) + L-alanine zwitterion  (intracellular)
   Genes: MPD5_0951 or MPD5_1465
   KEGG R00397

7. L-Alanine:2-oxoglutarate aminotransferase, EC 2.6.1.2
   pyruvate + L-glutamate ⇌ 2-oxoglutarate + L-alanine zwitterion  (intracellular)
   Genes: MPD5_0977
   KEGG R00258

8. L-Aspartate:2-oxoglutarate aminotransferase, EC 2.6.1.1
   oxaloacetate + L-glutamate ⇌ 2-oxoglutarate + L-aspartate(1-)  (intracellular)
   Genes: MPD5_0977
   KEGG R00355

9. L-Aspartic acid:oxygen oxidoreductase (deaminating), EC 1.4.3.15, 1.4.3.16, 1.4.3.2
   H2O + dioxygen + L-aspartate(1-) ⇌ NH4(+) + hydrogen peroxide + oxaloacetate  (intracellular)
   Genes: MPD5_1041
   KEGG R00357

10. L-Glutamate:ammonia ligase (ADP-forming), EC 6.3.1.2
   H(+) + L-glutamine zwitterion + ADP + phosphate ⇌ NH4(+) + ATP + L-glutamate  (intracellular)
   Genes: MPD5_1106
   KEGG R00253

11. L-glutamine:D-fructose-6-phosphate isomerase (deaminating), EC 2.6.1.16
   L-glutamine zwitterion + beta-D-fructofuranose 6-phosphate(2-) ⇌ 2-ammonio-2-deoxy-D-glucopyranose 6-phosphate(1-) + L-glutamate  (intracellular)
   Genes: MPD5_1096 or MPD5_1473
   KEGG R00768

12. L-Glutamine amidohydrolase, EC 1.4.1.13, 1.4.7.1, 3.5.1.2, 3.5.1.38, 4.3.3.6, 6.3.5.4, 6.3.5.5
   H2O + L-glutamine zwitterion ⇌ NH4(+) + L-glutamate  (intracellular)
   Genes: MPD5_1106
   KEGG R00256

13. L-Alanine:NAD+ oxidoreductase (deaminating), EC 1.4.1.1
   H2O + L-alanine zwitterion + NAD(+) ⇌ H(+) + NADH(2-) + NH4(+) + pyruvate  (intracellular)
   Genes: MPD5_0977
   KEGG R00396

14. Carbon-dioxide:ammonia ligase (ADP-forming,carbamate-phosphorylating), EC 6.3.4.16
   3 H(+) + carbamoyl phosphate(2-) + 2 ADP + phosphate ⇌ CO(2) + NH4(+) + H2O + 2 ATP  (intracellular)
   Genes: MPD5_0853
   KEGG R00149

15. L-Alanine:glyoxylate aminotransferase, EC 2.6.1.44
   pyruvate + glycine ⇌ L-alanine zwitterion + glyoxylate  (intracellular)
   Genes: MPD5_0977
   KEGG R00369

16. L-alanine:oxaloacetate aminotransferase, EC 2.6.1.12
   pyruvate + L-aspartate(1-) ⇌ L-alanine zwitterion + oxaloacetate  (intracellular)
   Genes: MPD5_0977
   KEGG R00400

Genes: MPD5_0607, MPD5_0601, MPD5_0013, MPD5_0794, MPD5_0795, MPD5_0792, MPD5_0951, MPD5_1465, MPD5_1041, MPD5_0977, MPD5_1106, MPD5_1096, MPD5_1473, MPD5_0853